One subsystem of Gut microbiome atlas model msp_0139, a genome-scale metabolic model of Coprobacter fastidiosus (metagenomic species pangenome msp_0139): 164 reactions.
The model file names no subsystems; reactions are grouped by the subsystem or pathway that their identifiers have in BiGG, VMH, KEGG or MetaCyc, so a group may be only a fragment of its pathway.

1. cytochrome-c peroxidase, EC 1.11.1.5
   2 Cytochrome c2+ [cytosol] + 2 H+ [extracellular] + H2O2 [extracellular] => 2 Cytochrome c3+ [cytosol] + 2 H2O [extracellular]

2. t_Cl
   Cl- [boundary] <=> Cl- [cytosol]

3. t_Sulfate
   Sulfate [boundary] <=> Sulfate [cytosol]

4. t_Cu2+
   Cu2+ [boundary] <=> Cu2+ [cytosol]

5. t_Mg
   Mg [boundary] <=> Mg [cytosol]

6. t_Ca2+
   Ca2+ [boundary] <=> Ca2+ [cytosol]

7. t_NH3
   NH3 [boundary] <=> NH3 [cytosol]

8. t_H2O
   H2O [boundary] <=> H2O [cytosol]

9. t_Biomass
   Biomass [boundary] <=> Biomass [cytosol]

10. t_Butyrate
   Butyrate [boundary] <=> Butyrate [cytosol]

11. t_D-Lactate
   D-Lactate [boundary] <=> D-Lactate [cytosol]

12. t_Ethanol
   Ethanol [boundary] <=> Ethanol [cytosol]

13. t_Formate
   Formate [boundary] <=> Formate [cytosol]

14. t_H2
   H2 [boundary] <=> H2 [cytosol]

15. t_L-Lactate
   L-Lactate [boundary] <=> L-Lactate [cytosol]

16. t_Nitrite
   Nitrite [boundary] <=> Nitrite [cytosol]

17. t_Phosphate
   Phosphate [boundary] <=> Phosphate [cytosol]

18. t_Propionate
   Propionate [boundary] <=> Propionate [cytosol]

19. t_O2
   O2 [boundary] <=> O2 [cytosol]

20. t_D-Glucose
   D-Glucose [boundary] <=> D-Glucose [cytosol]

21. t_CO2
   CO2 [boundary] <=> CO2 [cytosol]

22. t_Acetate
   Acetate [boundary] <=> Acetate [cytosol]

23. t_Succinate
   Succinate [boundary] <=> Succinate [cytosol]

24. t_H2S
   H2S [boundary] <=> H2S [cytosol]

25. t_Fe2
   Fe2+ [boundary] <=> Fe2+ [cytosol]

26. t_fe3
   fe3 [boundary] <=> fe3 [cytosol]

27. t_Acetaldehyde
   Acetaldehyde [boundary] <=> Acetaldehyde [cytosol]

28. t_Adenosine
   Adenosine [boundary] <=> Adenosine [cytosol]

29. t_AMP
   AMP [boundary] <=> AMP [cytosol]

30. t_Amylotriose
   Amylotriose [boundary] <=> Amylotriose [cytosol]

31. t_BIOT
   BIOT [boundary] <=> BIOT [cytosol]

32. t_Choline
   Choline [boundary] <=> Choline [cytosol]

33. t_Cytidine
   Cytidine [boundary] <=> Cytidine [cytosol]

34. t_Cytosine
   Cytosine [boundary] <=> Cytosine [cytosol]

35. t_DAlanine
   D-Alanine [boundary] <=> D-Alanine [cytosol]

36. t_Deoxyadenosine
   Deoxyadenosine [boundary] <=> Deoxyadenosine [cytosol]

37. t_Deoxycytidine
   Deoxycytidine [boundary] <=> Deoxycytidine [cytosol]

38. t_Deoxyguanosine
   Deoxyguanosine [boundary] <=> Deoxyguanosine [cytosol]

39. t_Deoxyinosine
   Deoxyinosine [boundary] <=> Deoxyinosine [cytosol]

40. t_Deoxyuridine
   Deoxyuridine [boundary] <=> Deoxyuridine [cytosol]

41. t_DRibose
   D-Ribose [boundary] <=> D-Ribose [cytosol]

42. t_DSerine
   D-Serine [boundary] <=> D-Serine [cytosol]

43. t_GLUM
   GLUM [boundary] <=> GLUM [cytosol]

44. t_Glycerol
   Glycerol [boundary] <=> Glycerol [cytosol]

45. t_GSH
   GSH [boundary] <=> GSH [cytosol]

46. t_Guanine
   Guanine [boundary] <=> Guanine [cytosol]

47. t_H2S2O3
   H2S2O3 [boundary] <=> H2S2O3 [cytosol]

48. t_Heme
   Heme [boundary] <=> Heme [cytosol]

49. t_Homocysteine
   Homocysteine [boundary] <=> Homocysteine [cytosol]

50. t_HYXN
   HYXN [boundary] <=> HYXN [cytosol]

51. t_Inosine
   Inosine [boundary] <=> Inosine [cytosol]

52. t_LACT
   LACT [boundary] <=> LACT [cytosol]

53. t_LAlanine
   L-Alanine [boundary] <=> L-Alanine [cytosol]

54. t_LArabinose
   L-Arabinose [boundary] <=> L-Arabinose [cytosol]

55. t_LArginine
   L-Arginine [boundary] <=> L-Arginine [cytosol]

56. t_LAsparagine
   L-Asparagine [boundary] <=> L-Asparagine [cytosol]

57. t_LAspartate
   L-Aspartate [boundary] <=> L-Aspartate [cytosol]

58. t_LCysteine
   L-Cysteine [boundary] <=> L-Cysteine [cytosol]

59. t_LGlutamate
   L-Glutamate [boundary] <=> L-Glutamate [cytosol]

60. t_LGlutamine
   L-Glutamine [boundary] <=> L-Glutamine [cytosol]

61. t_LHistidine
   L-Histidine [boundary] <=> L-Histidine [cytosol]

62. t_LInositol
   L-Inositol [boundary] <=> L-Inositol [cytosol]

63. t_LIsoleucine
   L-Isoleucine [boundary] <=> L-Isoleucine [cytosol]

64. t_LLeucine
   L-Leucine [boundary] <=> L-Leucine [cytosol]

65. t_LLysine
   L-Lysine [boundary] <=> L-Lysine [cytosol]

66. t_LMethionine
   L-Methionine [boundary] <=> L-Methionine [cytosol]

67. t_LPhenylalanine
   L-Phenylalanine [boundary] <=> L-Phenylalanine [cytosol]

68. t_LThreonine
   L-Threonine [boundary] <=> L-Threonine [cytosol]

69. t_LTryptophan
   L-Tryptophan [boundary] <=> L-Tryptophan [cytosol]

70. t_LTyrosine
   L-Tyrosine [boundary] <=> L-Tyrosine [cytosol]

71. t_LValine
   L-Valine [boundary] <=> L-Valine [cytosol]

72. t_Maltose
   Maltose [boundary] <=> Maltose [cytosol]

73. t_Niacin
   Niacin [boundary] <=> Niacin [cytosol]

74. t_Ornithine
   Ornithine [boundary] <=> Ornithine [cytosol]

75. t_PPi
   PPi [boundary] <=> PPi [cytosol]

76. t_Pyridoxol
   Pyridoxol [boundary] <=> Pyridoxol [cytosol]

77. t_XAN
   XAN [boundary] <=> XAN [cytosol]

78. t_5Deoxyadenosine
   5'-Deoxyadenosine [boundary] <=> 5'-Deoxyadenosine [cytosol]

79. t_Acetoacetate
   Acetoacetate [boundary] <=> Acetoacetate [cytosol]

80. t_Calomide
   Calomide [boundary] <=> Calomide [cytosol]

81. t_Carnosine
   Carnosine [boundary] <=> Carnosine [cytosol]

82. t_Cbl
   Cbl [boundary] <=> Cbl [cytosol]

83. t_Citrate
   Citrate [boundary] <=> Citrate [cytosol]

84. t_CysGly
   Cys-Gly [boundary] <=> Cys-Gly [cytosol]

85. t_Dulcose
   Dulcose [boundary] <=> Dulcose [cytosol]

86. t_Glycine
   Glycine [boundary] <=> Glycine [cytosol]

87. t_Glycolaldehyde
   Glycolaldehyde [boundary] <=> Glycolaldehyde [cytosol]

88. t_LProline
   L-Proline [boundary] <=> L-Proline [cytosol]

89. t_Maltohexaose
   Maltohexaose [boundary] <=> Maltohexaose [cytosol]

90. t_Methanol
   Methanol [boundary] <=> Methanol [cytosol]

91. t_NAcetylDglucosamine
   N-Acetyl-D-glucosamine [boundary] <=> N-Acetyl-D-glucosamine [cytosol]

92. t_Putrescine
   Putrescine [boundary] <=> Putrescine [cytosol]

93. t_Pyridoxal
   Pyridoxal [boundary] <=> Pyridoxal [cytosol]

94. t_Riboflavin
   Riboflavin [boundary] <=> Riboflavin [cytosol]

95. t_Sorbitol
   Sorbitol [boundary] <=> Sorbitol [cytosol]

96. t_Spermidine
   Spermidine [boundary] <=> Spermidine [cytosol]

97. t_Sucrose
   Sucrose [boundary] <=> Sucrose [cytosol]

98. t_Taurine
   Taurine [boundary] <=> Taurine [cytosol]

99. t_Thiamin
   Thiamin [boundary] <=> Thiamin [cytosol]

100. t_Thyminose
   Thyminose [boundary] <=> Thyminose [cytosol]

101. t_TRHL
   TRHL [boundary] <=> TRHL [cytosol]

102. t_Uracil
   Uracil [boundary] <=> Uracil [cytosol]

103. t_Uridine
   Uridine [boundary] <=> Uridine [cytosol]

104. t_Mn2+
   Mn2+ [boundary] <=> Mn2+ [cytosol]

105. t_Formaldehyde
   Formaldehyde [boundary] <=> Formaldehyde [cytosol]

106. t_Fumarate
   Fumarate [boundary] <=> Fumarate [cytosol]

107. t_Oxidized glutathione
   Oxidized glutathione [boundary] <=> Oxidized glutathione [cytosol]

108. t_Adenine
   Adenine [boundary] <=> Adenine [cytosol]

109. t_Nicotinamide
   Nicotinamide [boundary] <=> Nicotinamide [cytosol]

110. t_4-Hydroxybenzoate
   4-Hydroxybenzoate [boundary] <=> 4-Hydroxybenzoate [cytosol]

111. t_Co2+
   Co2+ [boundary] <=> Co2+ [cytosol]

112. t_D-Glutamate
   D-Glutamate [boundary] <=> D-Glutamate [cytosol]

113. t_Chorismate
   Chorismate [boundary] <=> Chorismate [cytosol]

114. t_Folate
   Folate [boundary] <=> Folate [cytosol]

115. t_N-Acetyl-D-mannosamine
   N-Acetyl-D-mannosamine [boundary] <=> N-Acetyl-D-mannosamine [cytosol]

116. t_Siroheme
   Siroheme [boundary] <=> Siroheme [cytosol]

117. t_Selenate
   Selenate [boundary] <=> Selenate [cytosol]

118. t_Menaquinone 7
   Menaquinone 7 [boundary] <=> Menaquinone 7 [cytosol]

119. NADH dehydrogenase (menaquinone-7 & 4 protons), EC 1.6.5.3
   NADH [cytosol] + 5 H+ [cytosol] + Menaquinone 7 [cytosol] => NAD [cytosol] + mql7 [cytosol] + 4 H+ [extracellularC]

120. Nitrite Reductase, EC 1.7.2.2
   3 mql7 [cytosol] + 2 H+ [extracellular] + Nitrite [extracellular] => 3 Menaquinone 7 [cytosol] + NH3 [extracellular] + 2 H2O [extracellular]

121. NADH dehydrogenase (Menaquinone 7 & 2 protons)
   NADH [cytosol] + 3 H+ [cytosol] + Menaquinone 7 [cytosol] => NAD [cytosol] + mql7 [cytosol] + 2 H+ [extracellularC]

122. t_2-Demethylmenaquinone 8
   2-Demethylmenaquinone 8 [boundary] <=> 2-Demethylmenaquinone 8 [cytosol]

123. NADH dehydrogenase (demethylmenaquinone-8 & 3 protons) (periplasm), EC 1.6.5.3
   NADH [cytosol] + 2-Demethylmenaquinone 8 [cytosol] + H+ [extracellularC] => NAD [cytosol] + 2-Demethylmenaquinol 8 [cytosol]

124. NADH dehydrogenase (demethylmenaquinone-8 & 2.8 protons), EC 1.6.5.3
   NADH [cytosol] + 3.8 H+ [cytosol] + 2-Demethylmenaquinone 8 [cytosol] => NAD [cytosol] + 2-Demethylmenaquinol 8 [cytosol] + 2.8 H+ [extracellularC]

125. t_Menaquinone 8
   Menaquinone 8 [boundary] <=> Menaquinone 8 [cytosol]

126. NADH dehydrogenase (menaquinone-8 & 3 protons) (periplasm), EC 1.6.5.3
   NADH [cytosol] + 4 H+ [cytosol] + Menaquinone 8 [cytosol] => NAD [cytosol] + Menaquinol 8 [cytosol] + 3 H+ [extracellularC]

127. NADH dehydrogenase (menaquinone-8 & 2 protons), EC 1.6.5.3
   NADH [cytosol] + 3 H+ [cytosol] + Menaquinone 8 [cytosol] => NAD [cytosol] + Menaquinol 8 [cytosol] + 2 H+ [extracellularC]

128. t_Ubiquinone-8
   Ubiquinone-8 [boundary] <=> Ubiquinone-8 [cytosol]

129. t_2-Oxobutyrate
   2-Oxobutyrate [boundary] <=> 2-Oxobutyrate [cytosol]

130. t_3MOP
   3MOP [boundary] <=> 3MOP [cytosol]

131. t_ABEE
   ABEE [boundary] <=> ABEE [cytosol]

132. t_Neu5Ac
   Neu5Ac [boundary] <=> Neu5Ac [cytosol]

133. t_Glycerol-3-phosphate
   Glycerol-3-phosphate [boundary] <=> Glycerol-3-phosphate [cytosol]

134. t_H+
   H+ [boundary] <=> H+ [cytosol]

135. t_indol
   indol [boundary] <=> indol [cytosol]

136. t_Nicotinamide ribonucleotide
   Nicotinamide ribonucleotide [boundary] <=> Nicotinamide ribonucleotide [cytosol]

137. t_PAN
   PAN [boundary] <=> PAN [cytosol]

138. t_Pyridoxal phosphate
   Pyridoxal phosphate [boundary] <=> Pyridoxal phosphate [cytosol]

139. t_Zn2+
   Zn2+ [boundary] <=> Zn2+ [cytosol]

140. t_1,2-Diacyl-sn-glycerol dioctadecanoyl
   1,2-Diacyl-sn-glycerol dioctadecanoyl [boundary] <=> 1,2-Diacyl-sn-glycerol dioctadecanoyl [cytosol]

141. t_meso-2,6-Diaminopimelate
   meso-2,6-Diaminopimelate [boundary] <=> meso-2,6-Diaminopimelate [cytosol]

142. t_L-Serine
   L-Serine [boundary] <=> L-Serine [cytosol]

143. t_D-Fructose
   D-Fructose [boundary] <=> D-Fructose [cytosol]

144. t_D-Mannose
   D-Mannose [boundary] <=> D-Mannose [cytosol]

145. t_Cholesterol
   Cholesterol [boundary] <=> Cholesterol [cytosol]

146. t_L-Rhamnose
   L-Rhamnose [boundary] <=> L-Rhamnose [cytosol]

147. t_beta D-Galactose
   beta D-Galactose [boundary] <=> beta D-Galactose [cytosol]

148. t_L-Fucose
   L-Fucose [boundary] <=> L-Fucose [cytosol]

149. t_Arabinan
   Arabinan [boundary] <=> Arabinan [cytosol]

150. t_Starch
   Starch [boundary] <=> Starch [cytosol]

151. t_octanoate
   octanoate [boundary] <=> octanoate [cytosol]

152. t_Melibiose
   Melibiose [boundary] <=> Melibiose [cytosol]

153. t_Amylose
   Amylose [boundary] <=> Amylose [cytosol]

154. t_Raffinose_Melitose
   Melitose [boundary] <=> Melitose [cytosol]

155. t_Isovaleric_acid
   Isovaleric acid [boundary] <=> Isovaleric acid [cytosol]

156. t_H2O2
   H2O2 [boundary] <=> H2O2 [cytosol]

157. NADH dehydrogenase (ubiquinone-8 & 3 protons) (periplasm), EC 1.6.5.3
   NADH [cytosol] + 4 H+ [cytosol] + Ubiquinone-8 [cytosol] => NAD [cytosol] + Ubiquinol-8 [cytosol] + 3 H+ [extracellularC]

158. NADH:ubiquinone oxidoreductase, EC 1.6.5.3, 1.6.99.3
   QH2 [cytosol] => Q [cytosol] + 2 H+ [extracellularC]

159. NADH dehydrogenase (ubiquinone-8 & 4 protons), EC 1.6.5.3
   NADH [cytosol] + 5 H+ [cytosol] + Ubiquinone-8 [cytosol] => NAD [cytosol] + Ubiquinol-8 [cytosol] + 4 H+ [extracellularC]

160. NADH dehydrogenase (ubiquinone-8 & 3.5 protons), EC 1.6.5.3
   NADH [cytosol] + 4.5 H+ [cytosol] + Ubiquinone-8 [cytosol] => NAD [cytosol] + Ubiquinol-8 [cytosol] + 3.5 H+ [extracellularC]

161. t_Sulfite
   Sulfite [boundary] <=> Sulfite [cytosol]

162. t_Nitrogen
   N2 [boundary] <=> N2 [cytosol]

163. Nitrite Reductase, EC 1.7.2.2
   3 methymenaquinol 7 [cytosol] + 2 H+ [extracellular] + Nitrite [extracellular] => 3 methylmenaquinone 7 [cytosol] + NH3 [extracellular] + 2 H2O [extracellular]

164. NADH dehydrogenase (methylmenaquinone-7 & 4 protons), EC 1.6.5.3
   NADH [cytosol] + 5 H+ [cytosol] + methylmenaquinone 7 [cytosol] => NAD [cytosol] + methymenaquinol 7 [cytosol] + 4 H+ [extracellularC]

Subsystem: Transport